Exchange and demand reactions in Listeria monocytogenes J0161
Subsystem of Listeria monocytogenes J0161 SEED model (ModelSEED/ProjectNotebooks), a genome-scale metabolic model of Listeria monocytogenes J0161. It holds 96 reactions.

Boundary reactions, extracellular, both ways: BIOT; Riboflavin; L-Methionine S-oxide; Urea; Thiamin; Na+; met-L-ala-L; Sorbitol; Choline; Maltose; Carnitine; Ca2+; Vitamin B12r; H2O; ala-L-glu-L; D-Glucose; gly-asp-L; Gly-Cys; gly-pro-L; L-Methionine; D-Serine; Sulfate; D-Alanine; D-Fructose; Ursin; L-Glutamate; Amylotriose; Gly-Phe; Uracil; Ferrichrome; Vitamin B12; Phosphate; Gly-Tyr; Nitrite; Glycerol; NH3; XAN; Dulcose; D-Methionine; L-Lysine; Cytosine; Fe2+; Aminoethanol; Mn2+; Gly-Met; Mg; D-Mannose; ala-L-Thr-L; L-Serine; D-Mannitol; H+; Zn2+; Arsenite; Gly-Leu; Co2+; GABA; Gly-Gln; L-Proline; Ala-Leu; ARSENOBETAINE; O2; Cu2+; Glycine; Cd2+; Molybdate; CO2; Cbl; Hg2+; L-alanylglycine; Butyro-betaine; Arsenate; K+; L-methionine R-oxide; Ala-His; crotonobetaine; Spermidine; BET; CELB; Cl-; ala-L-asp-L; Salicin; gly-glu-L; TRHL; Maltohexaose; Formate; gly-asn-L; fe3; L-Arabinose; (S)(+)-Allantoin_C4H6N4O3; Putrescine; L-Glutamine; Pb; Cys-Gly; Choline sulfate; Ala-Gln.
Boundary reactions, cytosol, both ways: Biomass.